Phenylalanine metabolism - Streptomyces malaysiensis subsp. malaysiensis CGMCC0516
KEGG pathway sauo00360
Organism: Streptomyces malaysiensis subsp. malaysiensis CGMCC0516 (Prokaryotes > Bacteria > Actinomycetota > Streptomyces)
The steps and any description are KEGG's general ones. This genome's genes are matched to them by orthology.
Only part of this genome's gene assignments is listed here.
Class: Metabolism > Amino acid metabolism

Phenylacetate degradation, phenylaxetate => acetyl-CoA/succinyl-CoA (module M00878, partly present):
1) Phenylacetic acid => Phenylacetyl-CoA. ATP + Phenylacetic acid + CoA <=> AMP + Diphosphate + Phenylacetyl-CoA (R02539, EC 6.2.1.30). Catalysed by phenylacetate-CoA ligase: BV401_38380.
2) Phenylacetyl-CoA => 2-(1,2-Epoxy-1,2-dihydrophenyl)acetyl-CoA. Phenylacetyl-CoA + Oxygen + NADPH + H+ <=> 2-(1,2-Epoxy-1,2-dihydrophenyl)acetyl-CoA + H2O + NADP+ (R09838, EC 1.14.13.149). Catalysed by ring-1,2-phenylacetyl-CoA epoxidase subunit PaaA: BV401_23305; ring-1,2-phenylacetyl-CoA epoxidase subunit PaaC: BV401_23295; ring-1,2-phenylacetyl-CoA epoxidase subunit PaaD: BV401_23290; ring-1,2-phenylacetyl-CoA epoxidase subunit PaaE: BV401_23285.
3) 2-(1,2-Epoxy-1,2-dihydrophenyl)acetyl-CoA <=> 2-Oxepin-2(3H)-ylideneacetyl-CoA (R09837, EC 5.3.3.18). Catalysed by 2-(1,2-epoxy-1,2-dihydrophenyl)acetyl-CoA isomerase: BV401_26615, BV401_29305.
4) 2-Oxepin-2(3H)-ylideneacetyl-CoA => 3-Oxo-5,6-dehydrosuberyl-CoA semialdehyde. Reaction R09836.
5) 3-Oxo-5,6-dehydrosuberyl-CoA semialdehyde => 3-Oxo-5,6-dehydrosuberyl-CoA. Reaction R09820.
6) 3-Oxo-5,6-dehydrosuberyl-CoA => 5-Carboxy-2-pentenoyl-CoA. 3-Oxo-5,6-dehydrosuberyl-CoA + CoA <=> 5-Carboxy-2-pentenoyl-CoA + Acetyl-CoA (R09839, EC 2.3.1.223). Catalysed by 2-(1,2-epoxy-1,2-dihydrophenyl)acetyl-CoA isomerase: BV401_26615, BV401_29305.
7) 5-Carboxy-2-pentenoyl-CoA => (3S)-3-Hydroxyadipyl-CoA. 5-Carboxy-2-pentenoyl-CoA + H2O <=> (3S)-3-Hydroxyadipyl-CoA (R06942, EC 4.2.1.17). Catalysed by enoyl-CoA hydratase: BV401_30965.
8) (3S)-3-Hydroxyadipyl-CoA => 3-Oxoadipyl-CoA. (3S)-3-Hydroxyadipyl-CoA + NAD+ <=> 3-Oxoadipyl-CoA + NADH + H+ (R06941, EC 1.1.1.157). Catalysed by 3-hydroxybutyryl-CoA dehydrogenase: BV401_23330, BV401_30470, BV401_34310, BV401_35965, BV401_39175.
9) 3-Oxoadipyl-CoA => Succinyl-CoA. Reaction R00829.

Trans-cinnamate degradation, trans-cinnamate => acetyl-CoA (module M00545, partly present):
1) trans-Cinnamate => cis-3-(3-Carboxyethenyl)-3,5-cyclohexadiene-1,2-diol. trans-Cinnamate + Oxygen + NADH + H+ <=> cis-3-(3-Carboxyethenyl)-3,5-cyclohexadiene-1,2-diol + NAD+ (R06783, EC 1.14.12.19). Catalysed by 3-phenylpropionate/trans-cinnamate dioxygenase ferredoxin reductase component: BV401_00895, BV401_07275, BV401_13670, BV401_15760; 3-phenylpropionate/trans-cinnamate dioxygenase ferredoxin component: BV401_07280, BV401_12815.
2) cis-3-(3-Carboxyethenyl)-3,5-cyclohexadiene-1,2-diol => trans-2,3-Dihydroxycinnamate. Reaction R06785.
3) From the substrate of step 1: trans-Cinnamate => trans-3-Hydroxycinnamate. Reaction R06781.
4) trans-3-Hydroxycinnamate => trans-2,3-Dihydroxycinnamate. trans-3-Hydroxycinnamate + Oxygen + NADH + H+ <=> trans-2,3-Dihydroxycinnamate + H2O + NAD+ (R06787, EC 1.14.13.127). Catalysed by 3-(3-hydroxy-phenyl)propionate hydroxylase: BV401_08640, BV401_32355.
5) trans-2,3-Dihydroxycinnamate => 2-Hydroxy-6-ketononatrienedioate. Reaction R06788.
6) 2-Hydroxy-6-ketononatrienedioate => 2-Hydroxy-2,4-pentadienoate. Reaction R06789.
7) 2-Hydroxy-2,4-pentadienoate => 4-Hydroxy-2-oxopentanoate. 2-Hydroxy-2,4-pentadienoate + H2O <=> 4-Hydroxy-2-oxopentanoate (R02601, EC 4.2.1.80). Catalysed by 2-keto-4-pentenoate hydratase: BV401_08730, BV401_37140.
8) 4-Hydroxy-2-oxopentanoate => Acetaldehyde. Acetaldehyde + Pyruvate <=> 4-Hydroxy-2-oxopentanoate (R00750, EC 4.1.3.39). Catalysed by 4-hydroxy 2-oxovalerate aldolase: BV401_37150.
9) Acetaldehyde <=> Acetyl-CoA. Acetaldehyde + CoA + NAD+ <=> Acetyl-CoA + NADH + H+ (R00228, EC 1.2.1.10). Catalysed by acetaldehyde dehydrogenase: BV401_37145.

Further reactions:
* 3-(3-Hydroxyphenyl)propanoic acid => 3-(2,3-Dihydroxyphenyl)propanoate. 3-(3-Hydroxyphenyl)propanoic acid + Oxygen + NADH + H+ <=> 3-(2,3-Dihydroxyphenyl)propanoate + H2O + NAD+ (R06786, EC 1.14.13.127). Catalysed by 3-(3-hydroxy-phenyl)propionate hydroxylase: BV401_08640, BV401_32355.
* Phenylpropanoate => cis-3-(Carboxy-ethyl)-3,5-cyclo-hexadiene-1,2-diol. Phenylpropanoate + Oxygen + NADH + H+ <=> cis-3-(Carboxy-ethyl)-3,5-cyclo-hexadiene-1,2-diol + NAD+ (R06782, EC 1.14.12.19). Catalysed by 3-phenylpropionate/trans-cinnamate dioxygenase ferredoxin reductase component: BV401_00895, BV401_07275, BV401_13670, BV401_15760; 3-phenylpropionate/trans-cinnamate dioxygenase ferredoxin component: BV401_07280, BV401_12815.
* Phenylpyruvate <=> L-Phenylalanine. L-Phenylalanine + 2-Oxoglutarate <=> Phenylpyruvate + L-Glutamate (R00694, EC 2.6.1.1, 2.6.1.9). Catalysed by aspartate aminotransferase: BV401_01995, BV401_25950, BV401_34450; histidinol-phosphate aminotransferase: BV401_01175, BV401_03755, BV401_04860, BV401_12560, BV401_13405, BV401_22805.
* D-Phenylalanine => Phenylpyruvate. D-Phenylalanine + H2O + Quinone <=> Phenylpyruvate + Ammonia + Hydroquinone (R01374, EC 1.4.5.1). Catalysed by D-amino-acid dehydrogenase: BV401_22135.
* Phenylpyruvate => 2-Hydroxyphenylacetate. Phenylpyruvate + Oxygen <=> 2-Hydroxyphenylacetate + CO2 (R01372, EC 1.13.11.27). Catalysed by 4-hydroxyphenylpyruvate dioxygenase: BV401_18625.
* Phenylacetaldehyde <=> Phenylacetic acid. Phenylacetaldehyde + NAD+ + H2O <=> Phenylacetic acid + NADH + H+ (R02536, EC 1.2.1.39). Catalysed by phenylacetaldehyde dehydrogenase: BV401_26590.
* 2-Phenylacetamide => Phenylacetic acid. 2-Phenylacetamide + H2O <=> Phenylacetic acid + Ammonia (R02540, EC 3.5.1.4). Catalysed by amidase: BV401_02250, BV401_09300, BV401_19940, BV401_22140, BV401_28645.
* L-Phenylalanine => 2-Phenylacetamide. L-Phenylalanine + Oxygen <=> 2-Phenylacetamide + CO2 (R00698, EC 1.11.1.21). Catalysed by catalase-peroxidase: BV401_37380.
* Phenethylamine <=> Phenylacetaldehyde. Phenethylamine + Oxygen + H2O <=> Phenylacetaldehyde + Ammonia + Hydrogen peroxide (R02613, EC 1.4.3.21, 1.4.3.4). Catalysed by monoamine oxidase: BV401_08580; primary-amine oxidase: BV401_05080, BV401_33570.
